One subsystem of Lactobacillus salivarius strain KLW004 (Tjmoutinho/Lactobacillus), a genome-scale metabolic model of Ligilactobacillus salivarius: 8 reactions and 8 genes.
The model file names no subsystems; reactions are grouped by the subsystem or pathway that their identifiers have in BiGG, VMH, KEGG or MetaCyc, so a group may be only a fragment of its pathway.

1. ATP:(R)-mevalonate 5-phosphotransferase, EC 2.7.1.36
   ATP + Mevalonic acid <-> ADP + H+ + 5-phosphomevalonate  (cytosol)
   Genes: 1624__SBML_DOT]SBML_DOT__peg_._2284 or 1624__SBML_DOT]SBML_DOT__peg_._1486

2. ATP:(R)-5-phosphomevalonate phosphotransferase, EC 2.7.4.2
   ATP + H+ + 5-phosphomevalonate <-> ADP + 5-diphosphomevalonate  (cytosol)
   Genes: 1624__SBML_DOT]SBML_DOT__peg_._2282

3. ATP:(R)-5-diphosphomevalonate carboxy-lyase (adding ATP; isopentenyl-diphosphate-forming), EC 4.1.1.33
   ATP + 5-diphosphomevalonate -> ADP + Phosphate + CO2 + Isopentenyldiphosphate  (cytosol)
   Genes: 1624__SBML_DOT]SBML_DOT__peg_._2283

4. Isopentenyl-diphosphate delta3-delta2-isomerase, EC 5.3.3.2
   Isopentenyldiphosphate <-> DMAPP  (cytosol)
   Genes: 1624__SBML_DOT]SBML_DOT__peg_._2281

5. Dimethylallyl-diphosphate:isopentenyl-diphosphate, EC 2.5.1.1
   Isopentenyldiphosphate + DMAPP -> PPi + H+ + Geranyldiphosphate  (cytosol)
   Genes: 1624__SBML_DOT]SBML_DOT__peg_._931

6. Geranyl-diphosphate:isopentenyl-diphosphate geranyltrans-transferase, EC 2.5.1.10
   Isopentenyldiphosphate + Geranyldiphosphate -> PPi + H+ + Farnesyldiphosphate  (cytosol)
   Genes: 1624__SBML_DOT]SBML_DOT__peg_._931 or 1624__SBML_DOT]SBML_DOT__peg_._931

7. Undecaprenyl diphosphate synthase, EC 2.5.1.31
   8 Isopentenyldiphosphate + Farnesyldiphosphate <-> 8 PPi + 8 H+ + Bactoprenyl diphosphate  (cytosol)
   Genes: 1624__SBML_DOT]SBML_DOT__peg_._1038

8. (R)-Mevalonate:NAD+ oxidoreductase (CoA-acetylating), EC 1.1.1.88
   2 NAD + CoA + Mevalonic acid <-> 2 NADH + 2 H+ + HMG-CoA  (cytosol)
   Genes: 1624__SBML_DOT]SBML_DOT__peg_._2132

Subsystem: Terpenoid backbone biosynthesis